Cardiolipin Biosynthesis CL(a-13:0/a-21:0/i-21:0/i-18:0) (SMP0044893, PW045797)

Organism: Homo sapiens
Category: Disease

Summary
Cardiolipin (CL) is an important component of the inner mitochondrial membrane where it constitutes about 20% of the total lipid composition. It is essential for the optimal function of numerous enzymes that are involved in mitochondrial energy metabolism. (Wikipedia) Cardiolipin biosynthesis occurs mainly in the mitochondria, but there also exists an alternative synthesis route for CDP-diacylglycerol that takes place in the endoplasmic reticulum. This second route may supplement this pathway. All membrane-localized enzymes are coloured dark green in the image. First, dihydroxyacetone phosphate (or glycerone phosphate) from glycolysis is used by the cytosolic enzyme glycerol-3-phosphate dehydrogenase [NAD(+)] to synthesize sn-glycerol 3-phosphate. Second, the mitochondrial outer membrane enzyme glycerol-3-phosphate acyltransferase esterifies an acyl-group to the sn-1 position of sn-glycerol 3-phosphate to form 1-acyl-sn-glycerol 3-phosphate (lysophosphatidic acid or LPA). Third, the enzyme 1-acyl-sn-glycerol-3-phosphate acyltransferase converts LPA into phosphatidic acid (PA or 1,2-diacyl-sn-glycerol 3-phosphate) by esterifying an acyl-group to the sn-2 position of the glycerol backbone. PA is then transferred to the inner mitochondrial membrane to continue cardiolipin synthesis. Fourth, magnesium-dependent phosphatidate cytidylyltransferase catalyzes the conversion of PA into CDP-diacylglycerol. Fifth, CDP-diacylglycerol--glycerol-3-phosphate 3-phosphatidyltransferase synthesizes phosphatidylglycerophosphate (PGP). Sixth, phosphatidylglycerophosphatase and protein-tyrosine phosphatase dephosphorylates PGP to form phosphatidylglycerol (PG). Last, cardiolipin synthase catalyzes the synthesis of cardiolipin by transferring a phosphatidyl group from a second CDP-diacylglycerol to PG. It requires a divalent metal cation cofactor. Newly synthesized cardiolipins undergo remodeling, a process carried out by the enzyme tafazzin. A mutated tafazzin gene disrupts this post-synthetic remodeling and causes Barth syndrome (BTHS), an X-linked human disease (PMID: 16973164). BTHS patients seem to lack acyl specificity and consequently, many potential cardiolipin species can exist (PMID: 16226238).

Reactions
1. NADH + Dihydroxyacetone phosphate + Hydrogen Ion => NAD + Glycerol 3-phosphate; catalysed by Glycerol-3-phosphate dehydrogenase [NAD(+)], cytoplasmic (GPD1)
2. Anteisotridecanoyl-CoA + Glycerol 3-phosphate => Coenzyme A + LPA(a-13:0/0:0); catalysed by Glycerol-3-phosphate acyltransferase 1, mitochondrial (GPAM)
3. Anteisoheneicosanoyl-CoA + LPA(a-13:0/0:0) => Coenzyme A + PA(a-13:0/a-21:0); catalysed by 1-acyl-sn-glycerol-3-phosphate acyltransferase epsilon (AGPAT5)
4. Cytidine triphosphate + PA(a-13:0/a-21:0) => CDP-DG(a-13:0/a-21:0) + Pyrophosphate; catalysed by Phosphatidate cytidylyltransferase 2 (CDS2); EC 2.7.7.41
5. CDP-DG(a-13:0/a-21:0) + Glycerol 3-phosphate => Cytidine monophosphate + PGP(a-13:0/a-21:0); catalysed by CDP-diacylglycerol--glycerol-3-phosphate 3-phosphatidyltransferase, mitochondrial (PGS1); EC 2.7.8.5
6. PGP(a-13:0/a-21:0) + Water => PG(a-13:0/a-21:0) + Phosphate; catalysed by Phosphatidylglycerophosphatase and protein-tyrosine phosphatase 1 (PTPMT1)
7. PG(a-13:0/a-21:0) + CDP-DG(i-21:0/i-18:0) => Cytidine monophosphate + CL(a-13:0/a-21:0/i-21:0/i-18:0); catalysed by Cardiolipin synthase (CRLS1)

Linked pathways
Glycolysis via Dihydroxyacetone phosphate

Proteins
Phosphatidate cytidylyltransferase 2 (CDS2, O95674); Cardiolipin synthase (CRLS1, Q9UJA2); CDP-diacylglycerol--glycerol-3-phosphate 3-phosphatidyltransferase, mitochondrial (PGS1, Q32NB8); Glycerol-3-phosphate acyltransferase 1, mitochondrial (GPAM, Q9HCL2); Glycerol-3-phosphate dehydrogenase [NAD(+)], cytoplasmic (GPD1, P21695); Phosphatidylglycerophosphatase and protein-tyrosine phosphatase 1 (PTPMT1, Q8WUK0); 1-acyl-sn-glycerol-3-phosphate acyltransferase epsilon (AGPAT5, Q9NUQ2)

Metabolites
Anteisoheneicosanoyl-CoA; Anteisotridecanoyl-CoA; CDP-DG(a-13:0/a-21:0); CDP-DG(i-21:0/i-18:0); CL(a-13:0/a-21:0/i-21:0/i-18:0); Coenzyme A; Cytidine monophosphate; Cytidine triphosphate; Dihydroxyacetone phosphate; Glycerol 3-phosphate; Hydrogen Ion; LPA(a-13:0/0:0); NAD; NADH; PA(a-13:0/a-21:0); PG(a-13:0/a-21:0); PGP(a-13:0/a-21:0); Phosphate; Pyrophosphate; Water

References
PMID 16678169, PMID 21173190, PMID 22409430, PMID 18238778, PMID 16460752, PMID 24549054, PMID 7772607, PMID 14702039, PMID 17974005